One subsystem of AGORA2 Streptococcus agalactiae MRI Z1 206, a genome-scale metabolic model of Streptococcus agalactiae MRI Z1 206, version 2.01: 13 reactions and 15 genes.

1. 3,4-Dihydroxy-2-butanone-4-phosphate synthase, EC 4.1.99.12
   D-ribulose 5-phosphate(2-) => 3,4-dihydroxy-2-butanone 4-phosphate + Formate + H+  (cytosol)
   Genes: 1154843.3.212_6.peg

2. riboflavin synthase, EC 2.5.1.9
   4-(1-D-Ribitylamino)-5-aminouracil + 3,4-dihydroxy-2-butanone 4-phosphate => 6,7-Dimethyl-8-(1-D-ribityl)lumazine + 2 H2O + phosphate  (cytosol)
   Genes: 1154843.3.211_8.peg

3. riboflavin synthase, EC 2.5.1.9
   2 6,7-Dimethyl-8-(1-D-ribityl)lumazine => 4-(1-D-Ribitylamino)-5-aminouracil + Riboflavin  (cytosol)
   Genes: 1154843.3.213_10.peg

4. Riboflavin Kinase, EC 2.7.1.26
   ATP + Riboflavin => ADP + FMN + H+  (cytosol)
   Genes: 1154843.3.1993_19_17.peg

5. FMN Adenylyltransferase, EC 2.7.7.2
   ATP + FMN + H+ => FAD + Diphosphate  (cytosol)
   Genes: 1154843.3.1993_19_17.peg

6. FMN reductase, EC 1.5.1.29
   FMN + H+ + NADH => Reduced FMN + NAD+  (cytosol)
   Genes: WP_017771207.1 or WP_000766632.1

7. diaminohydroxyphosphoribosylaminopryrimidine deaminase (25drapp), EC 3.5.4.26
   2,5-Diamino-6-(ribosylamino)-4-(3H)-pyrimidinone 5-phosphate + H2O + H+ => 5-Amino-6-(5-phosphoribosylamino)uracil + Ammonium  (cytosol)
   Genes: 1154843.3.214_2_5.peg

8. 5-amino-6-(5-phosphoribosylamino)uracil reductase, EC 1.1.1.193
   5-Amino-6-(5-phosphoribosylamino)uracil + H+ + NADPH => 5-Amino-6-(5-phosphoribitylamino)uracil + NADP+  (cytosol)
   Genes: 1154843.3.214_2_5.peg

9. pyrimidine phosphatase, EC 3.1.3.-
   5-Amino-6-(5-phosphoribitylamino)uracil + H2O => 4-(1-D-Ribitylamino)-5-aminouracil + phosphate  (cytosol)

10. GTP cyclohydrolase II, EC 3.5.4.25
   GTP + 3 H2O => 2,5-Diamino-6-hydroxy-4-(5-phosphoribosylamino)-pyrimidine + Formate + 2 H+ + Diphosphate  (cytosol)
   Genes: 1154843.3.212_6.peg

11. diaminohydroxyphosphoribosylaminopyrimidine deaminase, EC 3.5.4.26
   2,5-Diamino-6-hydroxy-4-(5-phosphoribosylamino)-pyrimidine + H2O + H+ => 5-Amino-6-(5-phosphoribosylamino)uracil + Ammonium  (cytosol)
   Genes: SAG0119_RS0101040 and SAG0119_RS0101040

12. GTP diphosphokinase, EC 2.7.6.5
   ATP + GTP => AMP + Guanosine 3-diphosphate 5-triphosphate + H+  (cytosol)
   Genes: SAG0119_RS0105605 or (WP_000061342.1 or SAG0119_RS0109640 or WP_000449636.1 or QOR44_RS09180 or SAG0119_RS0107350)

13. 5-Nucleotidase (dTMP), EC 3.1.3.35, 3.1.3.5, 3.1.3.89
   H2O + NMN => phosphate + N-Ribosylnicotinamide  (cytosol)
   Genes: SAG0119_RS0107330

Genes: 1154843.3.214_2_5.peg, 1154843.3.212_6.peg, SAG0119_RS0101040, 1154843.3.1993_19_17.peg, WP_017771207.1, WP_000766632.1, SAG0119_RS0105605, WP_000061342.1, SAG0119_RS0109640, WP_000449636.1, QOR44_RS09180, SAG0119_RS0107350, SAG0119_RS0107330, 1154843.3.211_8.peg, 1154843.3.213_10.peg

Subsystem: Vitamin B2 metabolism